Biosynthesis of unsaturated fatty acids in Limosilactobacillus fermentum 3872
Subsystem of Lactobacillus fermentum 3872 (Tjmoutinho/Lactobacillus), a genome-scale metabolic model of Limosilactobacillus fermentum 3872. It holds 10 reactions and 1 gene.
The model file names no subsystems; reactions are grouped by the subsystem or pathway that their identifiers have in BiGG, VMH, KEGG or MetaCyc, so a group may be only a fragment of its pathway.

- H2O + alpha-Linolenoyl-CoA <-> CoA + 2 H+ + Linolenate in the cytosol. rxn11713 (EC 3.1.2.2), encoded by 1381124_._3_._peg_._1811.
- H2O + (5Z,8Z,11Z,14Z,17Z)-Icosapentaenoyl-CoA <-> CoA + 2 H+ + Eicosapentaenoic acid in the cytosol. rxn11714 (EC 3.1.2.2), encoded by 1381124_._3_._peg_._1811.
- H2O + Linoleoyl-CoA <-> CoA + 2 H+ + Linoleate in the cytosol. Linoleoyl-CoA hydrolase (EC 3.1.2.-, 3.1.2.2), encoded by 1381124_._3_._peg_._1811.
- H2O + Oleoyl-CoA <-> CoA + 2 H+ + Oleate in the cytosol. Oleoyl-CoA hydrolase (EC 3.1.2.-, 3.1.2.2), encoded by 1381124_._3_._peg_._1811.
- H2O + Arachidonyl-CoA <-> CoA + 2 H+ + Arachidonate in the cytosol. rxn11718 (EC 3.1.2.2), encoded by 1381124_._3_._peg_._1811.
- H2O + Icosanoyl-CoA <-> CoA + 2 H+ + Arachidic acid in the cytosol. Icosanoyl-CoA hydrolase (EC 3.1.2.2), encoded by 1381124_._3_._peg_._1811.
- H2O + (4Z,7Z,10Z,13Z,16Z,19Z)-Docosahexaenoyl-CoA <-> CoA + 2 H+ + Docosahexaenoic acid in the cytosol. rxn11715 (EC 3.1.2.2), encoded by 1381124_._3_._peg_._1811.
- H2O + strcoa <-> CoA + H+ + ocdca in the cytosol. Stearoyl-CoA hydrolase (EC 3.1.2.2), encoded by 1381124_._3_._peg_._1811.
- H2O + 8,11,14-Icosatrienoyl-CoA <-> CoA + 2 H+ + 8,11,14-Icosatrienoate in the cytosol. rxn11717 (EC 3.1.2.2), encoded by 1381124_._3_._peg_._1811.
- H2O + gamma-Linolenoyl-CoA <-> CoA + 2 H+ + Gamolenic acid in the cytosol. rxn11716 (EC 3.1.2.2), encoded by 1381124_._3_._peg_._1811.